Plant polysaccharide degradation in Streptococcus pneumoniae BS455
Subsystem of AGORA2 Streptococcus pneumoniae BS455, a genome-scale metabolic model of Streptococcus pneumoniae BS455, version 2.01. It holds 8 reactions and 2 genes.

1. a-galactosidase (melibiose), EC 3.2.1.22
   H2O + Melibiose → D-Galactose + D-glucose  (cytosol)
   Genes: CGSSPBS455_RS12645 or CGSSPBS455_RS22220
   MetaNetX MNXR93706

2. a-galactosidase (stachyose), EC 3.2.1.22
   H2O + Stachyose ⇌ D-Galactose + Raffinose  (cytosol)
   Genes: CGSSPBS455_RS22220 or CGSSPBS455_RS12645
   MetaNetX MNXR35877

3. Raffinose galactohydrolase, EC 3.2.1.22
   H2O + Raffinose → D-Galactose + Sucrose  (cytosol)
   Genes: CGSSPBS455_RS12645 or CGSSPBS455_RS22220
   MetaNetX MNXR32322

4. sucrose hydrolyzing enzyme, EC 3.2.1.26
   H2O + Sucrose → D-Fructose + D-glucose  (cytosol)
   MetaNetX MNXR93687

5. Inulin degradation by beta-2->1-fructanase
   29 H2O + Chicory inulin → 29 D-Fructose + D-glucose  (cytosol)

6. Beta-2-1 fructan degradation, extracellular, EC 3.2.1.65
   2 H2O + Kestose (2 fru, 1 glc inulin-type fructo-oligosaccharide) → 2 D-Fructose + D-glucose  (extracellular space)

7. Beta-2-1 fructan degradation, extracellular, EC 3.2.1.65
   4 H2O + Kestopentaose (4 fru, 1 glc inulin-type fructo-oligosaccharide) → 4 D-Fructose + D-glucose  (extracellular space)

8. Beta-2-1 fructan degradation, extracellular, EC 3.2.1.65
   3 H2O + Kestotetraose (3 fru, 1 glc inulin-type fructo-oligosaccharide) → 3 D-Fructose + D-glucose  (extracellular space)